GCA_900475675.1 (dienerlab/2026_strain_course): L-proline biosynthesis I
Organism: an organism or community that the file does not name
3 reactions and 2 genes.

- ATP + L-Glutamate <=> ADP + L-Glutamyl 5-phosphate in the cytosol. ATP:L-glutamate 5-phosphotransferase (EC 2.7.2.11), encoded by LS483403_1_343.
- H+ + NADPH + L-Glutamyl 5-phosphate => Phosphate + NADP + L-Glutamate5-semialdehyde in the cytosol. L-glutamate-5-semialdehyde:NADP+ 5-oxidoreductase (phosphorylating) (EC 1.2.1.41), encoded by LS483403_1_344.
- NADPH + L-Glutamyl 1-phosphate => Phosphate + NADP + L-Glutamate1-semialdehyde in the cytosol. (S)-4-Amino-5-oxopentanoate:NADP+ 5-oxidoreductase (EC 1.2.1.41), encoded by LS483403_1_344.

Genes: LS483403_1_343, LS483403_1_344